Fusobacterium_nucleatum_subsp._nucleatum_ATCC_25586_SEED_model (yw595/SEED): Coenzyme B12 biosynthesis
Organism: Fusobacterium nucleatum subsp. nucleatum ATCC 25586
24 reactions and 15 genes.

- ATP + Cobinamide ⇌ Triphosphate + Adenosyl cobinamide in the cytosol. ATP:cobinamide Cobeta-adenosyltransferase (EC 2.5.1.17), encoded by (peg.1879) or (peg.269).
- ATP + Cbl ⇌ Calomide + Triphosphate in the cytosol. cob(I)alamin adenosyltransferase (EC 2.5.1.17), encoded by (peg.1879) or (peg.269).
- ATP + Adenosyl cobinamide ⇌ ADP + H+ + Adenosyl cobinamide phosphate in the cytosol. Adenosyl cobinamide kinase (EC 2.7.1.156), encoded by peg.1489.
- ATP + (R)-1-Aminopropan-2-yl phosphate + Adenosylcobyric acid ⇌ ADP + Phosphate + 2 H+ + Adenosyl cobinamide phosphate in the cytosol. adenosylcobyric acid:(R)-1-aminopropan-2-yl phosphate ligase (EC 6.3.1.10), encoded by peg.1551.
- GTP + Adenosyl cobinamide ⇌ GDP + H+ + Adenosyl cobinamide phosphate in the cytosol. rxn04413 (EC 2.7.1.156), encoded by peg.1489.
- ATP + 1-Aminopropan-2-ol + Adenosylcobyric acid ⇌ ADP + Phosphate + H+ + Adenosyl cobinamide in the cytosol. adenosylcobyric acid:(R)-1-aminopropan-2-ol ligase (ADP-forming) (EC 6.3.1.10), encoded by peg.1551.
- NADP + Precorrin 6B ⇌ NADPH + H+ + Precorrin 6A in the cytosol. precorrin-6Y:NADP+ oxidoreductase (EC 1.3.1.54), encoded by peg.1526.
- 2 S-Adenosyl-L-methionine + Precorrin 6B ⇌ CO2 + 2 S-Adenosyl-homocysteine + 2 H+ + Precorrin 8 in the cytosol. S-Adenosyl-L-methionine:1-precorrin-6Y C5,15-methyltransferase (EC 2.1.1.132), encoded by peg.1540 and peg.1542.
- S-Adenosyl-L-methionine + Cobalt-precorrin 5B ⇌ S-Adenosyl-homocysteine + H+ + Cobalt-precorrin 6 in the cytosol. rxn07587 (EC 2.1.1.195), encoded by peg.1543.
- S-Adenosyl-L-methionine + Precorrin 4 ⇌ S-Adenosyl-homocysteine + H+ + Precorrin 5 in the cytosol. S-adenosyl-L-methionine:precorrin-4 C11 methyltransferase (EC 2.1.1.133), encoded by peg.1533.
- S-Adenosyl-L-methionine + Cobalt-precorrin 6B ⇌ S-Adenosyl-homocysteine + H+ + Cobalt-precorrin 7 in the cytosol. rxn07588 (EC 2.1.1.-, 2.1.1.132), encoded by peg.1542.
- S-Adenosyl-L-methionine + Cobalt-precorrin 4 ⇌ S-Adenosyl-homocysteine + Cobalt-precorrin 5 in the cytosol. cobalt-precorrin-4 methyltransferase (EC 2.1.1.133), encoded by peg.1533.
- S-Adenosyl-L-methionine + H+ + Precorrin 2 ⇌ S-Adenosyl-homocysteine + Precorrin 3A in the cytosol. S-Adenosyl-L-methionine:precorrin-4 C20-methyltransferase (EC 2.1.1.130), encoded by peg.1535.
- S-Adenosyl-L-methionine + Cobalt-precorrin 7 ⇌ CO2 + S-Adenosyl-homocysteine + Cobalt-precorrin 8 in the cytosol. rxn07589 (EC 2.1.1.196), encoded by peg.1540.
- S-Adenosyl-L-methionine + Cobalt-precorrin 3 ⇌ S-Adenosyl-homocysteine + H+ + Cobalt-precorrin 4 in the cytosol. precorrin-3B C17-methyltransferase (EC 2.1.1.131), encoded by peg.1527.
- S-Adenosyl-L-methionine + Cobalt-precorrin 2 ⇌ S-Adenosyl-homocysteine + H+ + Cobalt-precorrin 3 in the cytosol. S-adenosyl-L-methionine:cobalt-factor-II C20-methyltransferase (EC 2.1.1.151), encoded by peg.1535.
- S-Adenosyl-L-methionine + Precorrin 3B ⇌ S-Adenosyl-homocysteine + 2 H+ + Precorrin 4 in the cytosol. S-Adenosyl-L-methionine:precorrin-3B C17-methyltransferase (EC 2.1.1.131), encoded by peg.1527.
- Cobalt-precorrin 8 ⇌ Cobyrinate in the cytosol. precorrin-8X methylmutase (EC 5.4.1.2), encoded by peg.1546.
- 2 H2O + 2 ATP + 2 L-Glutamine + Cobyrinate ⇌ 2 ADP + 2 Phosphate + 2 L-Glutamate + 2 H+ + Cob(II)yrinate diamide in the cytosol. rxn06979 (EC 6.3.1.-), encoded by peg.1548.
- H2O + 2 ATP + 2 L-Glutamine + Hydrogenobyrinate ⇌ 2 ADP + PPi + 2 L-Glutamate + Hydrogenobyrinate diamide in the cytosol. Hydrogenobyrinate  <=> Hydrogenobyrinate a,c diamide, encoded by peg.1548.
- H2O + Cobalt-precorrin 5 ⇌ H+ + Acetaldehyde + Cobalt-precorrin 5B in the cytosol. rxn07586 (EC 3.7.1.12), encoded by peg.1528.
- NADPH + H+ + Cobalt-precorrin 6 ⇌ NADP + Cobalt-precorrin 6B in the cytosol. precorrin-6A reductase (EC 1.3.1.54), encoded by peg.1526.
- H+ + Precorrin 8 ⇌ Hydrogenobyrinate in the cytosol. Precorrin 8X 11,12-methylmutase (EC 5.4.1.2), encoded by peg.1546.
- 2 H+ + Co2+ + Sirohydrochlorin ⇌ Cobalt-precorrin 2 in the cytosol. sirohydrochlorin cobalt-lyase (EC 4.99.1.3), encoded by peg.1839.